1739394.0 (lanl/friendlyNets): Peptidoglycan biosynthesis
Organism: Porphyromonas sp. HMSC065F10
6 reactions and 4 genes.
The model file names no subsystems; reactions are grouped by the subsystem or pathway that their identifiers have in BiGG, VMH, KEGG or MetaCyc, so a group may be only a fragment of its pathway.

1. UDP-N-acetylmuramoyl-L-alanyl-D-glutamyl-L-lysine:alanyl-D-alanine, EC 6.3.2.10
   UDP-N-acetylmuramoyl-L-alanyl-gamma-D-glutamyl-L-lysine + ATP + Ala-Ala → ADP + Phosphate + H+ + UDPMurAc(oyl-L-Ala-D-gamma-Glu-L-Lys-D-Ala-D-Ala)  (cytosol)
   Genes: WP_070464313.1

2. UDPMurAc(oyl-L-Ala-D-gamma-Glu-L-Lys-D-Ala-D-Ala):undecaprenyl-phosphate phospho-N-acetylmuramoyl-pentapeptide-transferase, EC 2.7.8.13
   Undecaprenylphosphate + UDPMurAc(oyl-L-Ala-D-gamma-Glu-L-Lys-D-Ala-D-Ala) ⇌ MurAc(oyl-L-Ala-D-gamma-Glu-L-Lys-D-Ala-D-Ala)-diphospho- undecaprenol + UMP  (cytosol)
   Genes: WP_070467015.1

3. UDP-N-acetylmuramoyl-L-alanyl-gamma-D-glutamyl-meso-2,6-diaminopimeloyl-D-alanyl-D-alanine:undecaprenyl-phosphate phospho-N-acetylmuramoyl-pentapeptide-transferase, EC 2.7.8.13
   UDP-N-acetylmuramoyl-L-alanyl-D-glutamyl-6-carboxy-L-lysyl-D-alanyl- D-alanine + Undecaprenylphosphate ⇌ UMP + Undecaprenyl-diphospho-N-acetylmuramoyl-L-alanyl-D-glutamyl-meso-2-6-diaminopimeloyl-D-alanyl-D-alanine  (cytosol)
   Genes: WP_070467015.1

4. UDP-N-acetyl-D-glucosamine:undecaprenyl-diphospho-N-acetylmuramoyl-L-alanyl-gamma-D-glutamyl-meso-2,6-diaminopimeloyl-D-alanyl-D-alanine 4-beta-N-acetylglucosaminlytransferase, EC 2.4.1.227
   UDP-N-acetylglucosamine + Undecaprenyl-diphospho-N-acetylmuramoyl-L-alanyl-D-glutamyl-meso-2-6-diaminopimeloyl-D-alanyl-D-alanine ⇌ UDP + Undecaprenyl-diphospho-N-acetylmuramoyl--N-acetylglucosamine-L-ala-D-glu-meso-2-6-diaminopimeloyl-D-ala-D-ala  (cytosol)
   Genes: WP_070464849.1

5. UDP-N-acetyl-D-glucosamine:N-acetyl-alpha-D-muramyl(oyl-L-Ala-gamma-D-Glu-L-Lys-D-Ala-D-Ala)-diphosphoundecaprenol 4-beta-N-acetylglucosaminlytransferase, EC 2.4.1.227
   UDP-N-acetylglucosamine + MurAc(oyl-L-Ala-D-gamma-Glu-L-Lys-D-Ala-D-Ala)-diphospho- undecaprenol ⇌ Undecaprenyl-diphospho-N-acetylmuramoyl-(N-acetylglucosamine)-L-alanyl-gamma-D-glutamyl-L-lysyl-D-alanyl-D-alanine + UDP  (cytosol)
   Genes: WP_070464849.1

6. Undecaprenyl-diphosphate phosphohydrolase, EC 3.6.1.27
   Bactoprenyl diphosphate + H2O → Phosphate + 2 H+ + Undecaprenylphosphate  (cytosol)
   Genes: WP_070467440.1